Pathway: Biosynthesis of secondary metabolites - Kwoniella shivajii (part 2 of 3)
KEGG pathway ksh01110
Organism: Kwoniella shivajii (Eukaryotes > Fungi > Basidiomycetes > Tremellomycetes)
Projected from a reference pathway through KEGG orthologs, so not all of it need apply to this organism.

C5 isoprenoid biosynthesis, mevalonate pathway (module M00095, partly present)
Step 7: Isopentenyl diphosphate <=> Dimethylallyl diphosphate (R01123, EC 5.3.3.2). Catalysed by isopentenyl-diphosphate Delta-isomerase: IL334_003263 (87955394).

Ornithine-ammonia cycle (module M00978, partly present)
Step 1: Ammonia <=> L-Glutamine. ATP + L-Glutamate + Ammonia <=> ADP + Orthophosphate + L-Glutamine (R00253, EC 6.3.1.2). Catalysed by glutamine synthetase: IL334_000160 (87952291), IL334_007578 (87959708).
Step 2: L-Glutamine <=> Carbamoyl phosphate. 2 ATP + L-Glutamine + HCO3- + H2O <=> 2 ADP + Orthophosphate + L-Glutamate + Carbamoyl phosphate (R00575, EC 6.3.5.5). Catalysed by carbamoyl-phosphate synthase large subunit: IL334_001292 (87953423); carbamoyl-phosphate synthase small subunit: IL334_001931 (87954062); carbamoyl-phosphate synthase / aspartate carbamoyltransferase: IL334_005255 (87957386).
Step 3: Carbamoyl phosphate <=> L-Citrulline. Carbamoyl phosphate + L-Ornithine <=> Orthophosphate + L-Citrulline (R01398, EC 2.1.3.3). Catalysed by ornithine carbamoyltransferase: IL334_000936 (87953067).
Step 4: L-Citrulline <=> N-(L-Arginino)succinate. ATP + L-Citrulline + L-Aspartate <=> AMP + Diphosphate + N-(L-Arginino)succinate (R01954, EC 6.3.4.5). Catalysed by argininosuccinate synthase: IL334_001801 (87953932).
Step 5: N-(L-Arginino)succinate <=> L-Arginine. N-(L-Arginino)succinate <=> Fumarate + L-Arginine (R01086, EC 4.3.2.1). Catalysed by argininosuccinate lyase: IL334_000953 (87953084), IL334_006693 (87958823), IL334_007603 (87959733).
Step 6: L-Arginine <=> CO2 + Ammonia. Reaction R13308. No gene is listed for this step.

Pantothenate biosynthesis, valine/L-aspartate => pantothenate (module M00119, partly present)
Step 1: L-Valine <=> 3-Methyl-2-oxobutanoic acid. Reaction R01214 (IL334_000012, IL334_005067), as in step 5 of module M00019.
Step 2: 3-Methyl-2-oxobutanoic acid <=> 2-Dehydropantoate. Reaction R01226. No gene is listed for this step.
Step 3: 2-Dehydropantoate <=> (R)-Pantoate. (R)-Pantoate + NADP+ <=> 2-Dehydropantoate + NADPH + H+ (R02472, EC 1.1.1.169). Catalysed by 2-dehydropantoate 2-reductase: IL334_002264 (87954395), IL334_006022 (87958152).
Step 4: New starting compound: L-Aspartate <=> beta-Alanine. L-Aspartate <=> beta-Alanine + CO2 (R00489, EC 4.1.1.15). Catalysed by glutamate decarboxylase: IL334_000325 (87952456).
Step 5: (R)-Pantoate + beta-Alanine <=> Pantothenate. ATP + (R)-Pantoate + beta-Alanine <=> AMP + Diphosphate + Pantothenate (R02473, EC 6.3.2.1). Catalysed by pantoate--beta-alanine ligase: IL334_002015 (87954146).

Phenylalanine biosynthesis, chorismate => phenylpyruvate => phenylalanine (module M00024, partly present)
Step 1: Chorismate <=> Prephenate (R01715, EC 5.4.99.5). Catalysed by chorismate mutase: IL334_007793 (87959923).
Step 2: Prephenate <=> Phenylpyruvate. Reaction R01373. No gene is listed for this step.
Step 3: Phenylpyruvate <=> L-Phenylalanine. L-Phenylalanine + 2-Oxoglutarate <=> Phenylpyruvate + L-Glutamate (R00694, EC 2.6.1.1, 2.6.1.5, 2.6.1.57, 2.6.1.9). Catalysed by tyrosine aminotransferase: IL334_005888 (87958018); histidinol-phosphate aminotransferase: IL334_004121; aromatic amino acid aminotransferase I / 2-aminoadipate transaminase: IL334_004133 (87956264), IL334_006920 (87959050), IL334_007457 (87959587); aspartate aminotransferase, cytoplasmic: IL334_000032 (87952163), IL334_005142 (87957273); aspartate aminotransferase, mitochondrial: IL334_007885 (87960015), IL334_007899 (87960029).

Neurosporaxanthin biosynthesis, fungi, lycopene => neurosporaxanthin (module M01042, partly present)
Step 1: Lycopene <=> 3,4-Dehydrolycopene. Lycopene + Reduced acceptor + Oxygen <=> 3,4-Dehydrolycopene + Acceptor + H2O (R07518, EC 1.3.99.30). Catalysed by phytoene desaturase (3,4-didehydrolycopene-forming): IL334_005169.
Step 2: 3,4-Dehydrolycopene <=> Torulene (R10508, EC 5.5.1.19). Catalysed by 15-cis-phytoene synthase / lycopene beta-cyclase: IL334_004294.
Step 3: Torulene <=> 4'-Apo-beta,psi-caroten-4'-al. Reaction R09782. No gene is listed for this step.
Step 4: 4'-Apo-beta,psi-caroten-4'-al <=> Neurosporaxanthin. Reaction R09783. No gene is listed for this step.

Further reactions
Cycloartenol <=> 24-Methylidenecycloartanol. Cycloartenol + S-Adenosyl-L-methionine <=> 24-Methylidenecycloartanol + S-Adenosyl-L-homocysteine (R07481, EC 2.1.1.41). Catalysed by sterol 24-C-methyltransferase: IL334_004109.
Obtusifoliol <=> 4alpha-Methyl-5alpha-ergosta-8,14,24(28)-trien-3beta-ol. Obtusifoliol + 3 [Reduced NADPH---hemoprotein reductase] + 3 Oxygen <=> 4alpha-Methyl-5alpha-ergosta-8,14,24(28)-trien-3beta-ol + Formate + 3 [Oxidized NADPH---hemoprotein reductase] + 4 H2O (R05731, EC 1.14.14.154). Catalysed by sterol 14alpha-demethylase: IL334_003105.
4alpha-Methyl-5alpha-ergosta-8,14,24(28)-trien-3beta-ol <=> 4alpha-Methylfecosterol. 4alpha-Methyl-5alpha-ergosta-8,14,24(28)-trien-3beta-ol + NADPH + H+ <=> 4alpha-Methylfecosterol + NADP+ (R07483, EC 1.3.1.70). Catalysed by Delta14-sterol reductase: IL334_003134.
Delta7-Avenasterol <=> 5-Dehydroavenasterol. Delta7-Avenasterol + 2 Ferrocytochrome b5 + Oxygen + 2 H+ <=> 5-Dehydroavenasterol + 2 Ferricytochrome b5 + 2 H2O (R07486, EC 1.14.19.20). Catalysed by Delta7-sterol 5-desaturase: IL334_000081.
OPC8-CoA <=> trans-2-Enoyl-OPC8-CoA. OPC8-CoA + FAD <=> trans-2-Enoyl-OPC8-CoA + FADH2 (R07888, EC 1.3.3.6). Catalysed by acyl-CoA oxidase: IL334_005738 (87957868).
3-Oxo-OPC8-CoA <=> OPC6-CoA. OPC6-CoA + Acetyl-CoA <=> CoA + 3-Oxo-OPC8-CoA (R07891, EC 2.3.1.16). Catalysed by acetyl-CoA acyltransferase 1: IL334_000135.
OPC6-CoA <=> trans-2-Enoyl-OPC6-CoA. OPC6-CoA + FAD <=> trans-2-Enoyl-OPC6-CoA + FADH2 (R07892, EC 1.3.3.6). Catalysed by acyl-CoA oxidase: IL334_005738.
3-Oxo-OPC6-CoA <=> OPC4-CoA. OPC4-CoA + Acetyl-CoA <=> CoA + 3-Oxo-OPC6-CoA (R07895, EC 2.3.1.16). Catalysed by acetyl-CoA acyltransferase 1: IL334_000135.
OPC4-CoA <=> trans-2-Enoyl-OPC4-CoA. OPC4-CoA + FAD <=> trans-2-Enoyl-OPC4-CoA + FADH2 (R07896, EC 1.3.3.6). Catalysed by acyl-CoA oxidase: IL334_005738.
3-Oxo-OPC4-CoA <=> (+)-7-Isojasmonic acid CoA. (+)-7-Isojasmonic acid CoA + Acetyl-CoA <=> CoA + 3-Oxo-OPC4-CoA (R07899, EC 2.3.1.16). Catalysed by acetyl-CoA acyltransferase 1: IL334_000135.
4-Hydroxybenzoate + all-trans-Polyprenyl diphosphate <=> 4-Hydroxy-3-polyprenylbenzoate. all-trans-Polyprenyl diphosphate + 4-Hydroxybenzoate <=> 4-Hydroxy-3-polyprenylbenzoate + Diphosphate (R05000, EC 2.5.1.39). Catalysed by 4-hydroxybenzoate polyprenyltransferase: IL334_002477 (87954608).
2-Methoxy-6-all-trans-polyprenyl-1,4-benzoquinol <=> 5-Methoxy-2-methyl-3-(all-trans-polyprenyl)benzene-1,4-diol. S-Adenosyl-L-methionine + 2-Methoxy-6-all-trans-polyprenyl-1,4-benzoquinol <=> S-Adenosyl-L-homocysteine + 5-Methoxy-2-methyl-3-(all-trans-polyprenyl)benzene-1,4-diol (R09737, EC 2.1.1.201). Catalysed by 2-methoxy-6-polyprenyl-1,4-benzoquinol methylase: IL334_003152 (87955283).
D-Fructose 6-phosphate <=> D-Mannose 6-phosphate. D-Mannose 6-phosphate <=> D-Fructose 6-phosphate (R00772, EC 5.3.1.8). Catalysed by mannose-6-phosphate isomerase: IL334_001585 (87953716), IL334_007941 (87960071).
D-Mannose 6-phosphate <=> D-Mannose 1-phosphate (R01818, EC 5.4.2.8). Catalysed by phosphomannomutase: IL334_000850 (87952981).
D-Mannose 1-phosphate <=> GDP-mannose. GTP + D-Mannose 1-phosphate <=> Diphosphate + GDP-mannose (R00885, EC 2.7.7.13). Catalysed by mannose-1-phosphate guanylyltransferase: IL334_005451 (87957582), IL334_007754 (87959884).
L-Methionine <=> S-Adenosyl-L-methionine. Orthophosphate + Diphosphate + S-Adenosyl-L-methionine <=> ATP + L-Methionine + H2O (R00177, EC 2.5.1.6). Catalysed by S-adenosylmethionine synthetase: IL334_000182 (87952313), IL334_004029 (87956160).
L-Tryptophan <=> Tryptamine. L-Tryptophan <=> Tryptamine + CO2 (R00685, EC 4.1.1.105, 4.1.1.28). Catalysed by aromatic-L-amino-acid/L-tryptophan decarboxylase: IL334_001866 (87953997).
Amylose <=> Starch (R02110, EC 2.4.1.18). Catalysed by 1,4-alpha-glucan branching enzyme: IL334_003471 (87955602).
Lycopene <=> gamma-Carotene (R05341, EC 5.5.1.19). Catalysed by 15-cis-phytoene synthase / lycopene beta-cyclase: IL334_004294.
gamma-Carotene <=> beta-Carotene (R03824, EC 5.5.1.19). Catalysed by 15-cis-phytoene synthase / lycopene beta-cyclase: IL334_004294.
O-Acetyl-L-serine + Hydrogen sulfide <=> L-Cysteine. O-Acetyl-L-serine + Hydrogen sulfide <=> L-Cysteine + Acetate (R00897, EC 2.5.1.47). Catalysed by cysteine synthase: IL334_002516 (87954647), IL334_006795 (87958925).
L-Histidine => Hercynine. L-Histidine + 3 S-Adenosyl-L-methionine + H+ <=> Hercynine + 3 S-Adenosyl-L-homocysteine (R01169, EC 2.1.1.44). Catalysed by L-histidine Nalpha-methyltransferase / hercynylcysteine S-oxide synthase: IL334_001604 (87953735).
trans,trans-Farnesyl diphosphate <=> ditrans,polycis-Polyprenyl diphosphate. trans,trans-Farnesyl diphosphate + n Isopentenyl diphosphate <=> ditrans,polycis-Polyprenyl diphosphate + n Diphosphate (R05556, EC 2.5.1.87). Catalysed by ditrans,polycis-polyprenyl diphosphate synthase: IL334_004809 (87956940).
trans,trans-Farnesyl diphosphate <=> all-trans-Hexaprenyl diphosphate. trans,trans-Farnesyl diphosphate + 3 Isopentenyl diphosphate <=> all-trans-Hexaprenyl diphosphate + 3 Diphosphate (R09245, EC 2.5.1.83). Catalysed by hexaprenyl diphosphate synthase: IL334_006773 (87958903).
trans,trans-Farnesyl diphosphate <=> S-Farnesyl protein. trans,trans-Farnesyl diphosphate + Protein-cysteine <=> S-Farnesyl protein + Diphosphate (R09844, EC 2.5.1.58). Catalysed by protein farnesyltransferase subunit beta: IL334_006017 (87958147); protein farnesyltransferase/geranylgeranyltransferase type-1 subunit alpha: IL334_005424 (87957555).
S-Farnesyl protein <=> Protein C-terminal S-farnesyl-L-cysteine. S-Farnesyl protein + H2O <=> Protein C-terminal S-farnesyl-L-cysteine + Peptide (R09845, EC 3.4.24.84). Catalysed by STE24 endopeptidase: IL334_002086 (87954217); intramembrane prenyl-peptidase: IL334_000372 (87952503).
Protein C-terminal S-farnesyl-L-cysteine <=> Protein C-terminal S-farnesyl-L-cysteine methyl ester. S-Adenosyl-L-methionine + Protein C-terminal S-farnesyl-L-cysteine <=> S-Adenosyl-L-homocysteine + Protein C-terminal S-farnesyl-L-cysteine methyl ester (R04496, EC 2.1.1.100). Catalysed by protein-S-isoprenylcysteine O-methyltransferase: IL334_002580 (87954711).
Farnesylcysteine <=> 2-trans,6-trans-Farnesal. Farnesylcysteine + Oxygen + H2O <=> 2-trans,6-trans-Farnesal + L-Cysteine + Hydrogen peroxide (R09562, EC 1.8.3.5, 1.8.3.6). Catalysed by prenylcysteine oxidase / farnesylcysteine lyase: IL334_000555 (87952686).
Lanosterol <=> 4,4-Dimethyl-5alpha-cholesta-8,14,24-trien-3beta-ol. Lanosterol + 6 Reduced ferredoxin + 6 H+ + 3 Oxygen <=> 4,4-Dimethyl-5alpha-cholesta-8,14,24-trien-3beta-ol + Formate + 6 Oxidized ferredoxin + 4 H2O (R12323, EC 1.14.15.36). Catalysed by sterol 14alpha-demethylase: IL334_003105.
Acetyl-CoA + Oxaloacetate <=> Citrate. ATP + Citrate + CoA <=> ADP + Orthophosphate + Acetyl-CoA + Oxaloacetate (R00352, EC 2.3.3.8). Catalysed by ATP citrate (pro-S)-lyase: IL334_001694 (87953825).
Acetyl-CoA <=> Malonyl-CoA. ATP + Acetyl-CoA + HCO3- <=> ADP + Orthophosphate + Malonyl-CoA (R00742, EC 6.4.1.2). Catalysed by acetyl-CoA carboxylase / biotin carboxylase 1: IL334_006213 (87958343).
Acetaldehyde <=> Acetate. Acetaldehyde + NAD+ + H2O <=> Acetate + NADH + H+ (R00710, EC 1.2.1.3). Catalysed by aldehyde dehydrogenase (NAD+): IL334_004532 (87956663), IL334_005850 (87957980), IL334_007904 (87960034); aldehyde dehydrogenase family 7 member A1: IL334_007536 (87959666).
Acetate <=> Acetyl-CoA. ATP + Acetate + CoA <=> AMP + Diphosphate + Acetyl-CoA (R00235, EC 6.2.1.1). Catalysed by acetyl-CoA synthetase: IL334_007516 (87959646).
Propanoyl-CoA + Acetyl-CoA <=> 2-Methylacetoacetyl-CoA. Propanoyl-CoA + Acetyl-CoA <=> CoA + 2-Methylacetoacetyl-CoA (R00927, EC 2.3.1.16). Catalysed by acetyl-CoA acyltransferase 2: IL334_000073; acetyl-CoA acyltransferase 1: IL334_000135.
cis-beta-D-Glucosyl-2-hydroxycinnamate <=> cis-2-Hydroxycinnamate. cis-beta-D-Glucosyl-2-hydroxycinnamate + H2O <=> cis-2-Hydroxycinnamate + D-Glucose (R04998, EC 3.2.1.21). Catalysed by beta-glucosidase: IL334_006903 (87959033); beta-glucosidase: IL334_001123 (87953254), IL334_002232 (87954363), IL334_002919 (87955050), IL334_005211 (87957342), IL334_005489 (87957620).
4-Hydroxybenzoate + all-trans-Nonaprenyl diphosphate <=> 3-Nonaprenyl-4-hydroxybenzoate. all-trans-Nonaprenyl diphosphate + 4-Hydroxybenzoate <=> Diphosphate + 3-Nonaprenyl-4-hydroxybenzoate (R07273, EC 2.5.1.39). Catalysed by 4-hydroxybenzoate polyprenyltransferase: IL334_002477.
3-Cyano-L-alanine <=> L-Aspartate. 3-Cyano-L-alanine + 2 H2O <=> L-Aspartate + Ammonia (R00486, EC 3.5.5.4). Catalysed by beta-cyano-L-alanine hydratase/nitrilase: IL334_006079 (87958209).
L-Aspartate <=> Oxaloacetate. L-Aspartate + 2-Oxoglutarate <=> Oxaloacetate + L-Glutamate (R00355, EC 2.6.1.1). Catalysed by aspartate aminotransferase, cytoplasmic: IL334_000032, IL334_005142; aspartate aminotransferase, mitochondrial: IL334_007885, IL334_007899.
Oxaloacetate <=> Phosphoenolpyruvate. ATP + Oxaloacetate <=> ADP + Phosphoenolpyruvate + CO2 (R00341, EC 4.1.1.49). Catalysed by phosphoenolpyruvate carboxykinase (ATP): IL334_007255 (87959385).
Pyruvate <=> Phosphoenolpyruvate. ATP + Pyruvate <=> ADP + Phosphoenolpyruvate (R00200, EC 2.7.1.40). Catalysed by pyruvate kinase: IL334_007816 (87959946).
Pyruvate <=> Acetyl-CoA. Pyruvate + CoA + NAD+ <=> Acetyl-CoA + CO2 + NADH + H+ (R00209, EC 1.2.1.104). Catalysed by pyruvate dehydrogenase E1 component subunit alpha: IL334_002206 (87954337); pyruvate dehydrogenase E1 component subunit beta: IL334_006850 (87958980); dihydrolipoyl dehydrogenase: IL334_001953; pyruvate dehydrogenase E2 component (dihydrolipoyllysine-residue acetyltransferase): IL334_004555 (87956686).
3,4-Dihydroxy-L-phenylalanine <=> Dopamine. 3,4-Dihydroxy-L-phenylalanine <=> Dopamine + CO2 (R02080, EC 4.1.1.28). Catalysed by aromatic-L-amino-acid/L-tryptophan decarboxylase: IL334_001866.
Dopamine <=> 3,4-Dihydroxyphenylacetaldehyde. Dopamine + H2O + Oxygen <=> 3,4-Dihydroxyphenylacetaldehyde + Ammonia + Hydrogen peroxide (R04300, EC 1.4.3.21). Catalysed by primary-amine oxidase: IL334_001842 (87953973), IL334_004499 (87956630), IL334_005600 (87957731), IL334_005785 (87957915).
L-Tyrosine <=> 3-(4-Hydroxyphenyl)pyruvate. L-Tyrosine + 2-Oxoglutarate <=> 3-(4-Hydroxyphenyl)pyruvate + L-Glutamate (R00734, EC 2.6.1.1, 2.6.1.5, 2.6.1.57, 2.6.1.9). Catalysed by tyrosine aminotransferase: IL334_005888; histidinol-phosphate aminotransferase: IL334_004121; aromatic amino acid aminotransferase I / 2-aminoadipate transaminase: IL334_004133, IL334_006920, IL334_007457; aspartate aminotransferase, cytoplasmic: IL334_000032, IL334_005142; aspartate aminotransferase, mitochondrial: IL334_007885, IL334_007899.
L-Tyrosine <=> Tyramine. L-Tyrosine <=> Tyramine + CO2 (R00736, EC 4.1.1.28). Catalysed by aromatic-L-amino-acid/L-tryptophan decarboxylase: IL334_001866.
Geranylgeranyl diphosphate <=> all-trans-Hexaprenyl diphosphate. Geranylgeranyl diphosphate + 2 Isopentenyl diphosphate <=> all-trans-Hexaprenyl diphosphate + 2 Diphosphate (R09246, EC 2.5.1.82). Catalysed by hexaprenyl diphosphate synthase: IL334_006773.
Dimethylallyl diphosphate <=> tRNA containing 6-isopentenyladenosine. Dimethylallyl diphosphate + tRNA adenine <=> Diphosphate + tRNA containing 6-isopentenyladenosine (R01122, EC 2.5.1.75). Catalysed by tRNA dimethylallyltransferase: IL334_003458 (87955589).
Menaquinone <=> Menaquinol. Menaquinone + H+ + NADH <=> Menaquinol + NAD+ (R02964, EC 1.6.5.2). Catalysed by NAD(P)H dehydrogenase (quinone): IL334_004317 (87956448), IL334_004318 (87956449).
Phylloquinol <=> Phylloquinone. Phylloquinone + NADH + H+ <=> Phylloquinol + NAD+ (R03816, EC 1.6.5.2). Catalysed by NAD(P)H dehydrogenase (quinone): IL334_004317, IL334_004318.
L-Glutamate <=> 2-Oxoglutarate. 2 L-Glutamate + NAD+ <=> L-Glutamine + 2-Oxoglutarate + NADH + H+ (R00093, EC 1.4.1.14). Catalysed by glutamate synthase (NADH): IL334_001537 (87953668).
2-Oxoglutarate <=> (R)-2-Hydroxybutane-1,2,4-tricarboxylate. Acetyl-CoA + H2O + 2-Oxoglutarate <=> (R)-2-Hydroxybutane-1,2,4-tricarboxylate + CoA (R00271, EC 2.3.3.14). Catalysed by homocitrate synthase: IL334_001927 (87954058).
(R)-2-Hydroxybutane-1,2,4-tricarboxylate <=> (Z)-But-1-ene-1,2,4-tricarboxylate. (R)-2-Hydroxybutane-1,2,4-tricarboxylate <=> (Z)-But-1-ene-1,2,4-tricarboxylate + H2O (R03444, EC 4.2.1.-). Catalysed by homoaconitase: IL334_007919 (87960049).
2-Oxoglutarate <=> Succinyl-CoA. 2-Oxoglutarate + CoA + NAD+ <=> Succinyl-CoA + CO2 + NADH + H+ (R08549, EC 1.2.1.105). Catalysed by 2-oxoglutarate dehydrogenase E1 component: IL334_004001 (87956132); dihydrolipoyl dehydrogenase: IL334_001953; 2-oxoglutarate dehydrogenase E2 component (dihydrolipoamide succinyltransferase): IL334_003906 (87956037).
L-Glutamate <=> L-Glutamyl 5-phosphate. ATP + L-Glutamate <=> ADP + L-Glutamyl 5-phosphate (R00239, EC 2.7.2.11). Catalysed by glutamate 5-kinase: IL334_000846 (87952977).
L-Glutamate <=> N-Acetyl-L-glutamate. Acetyl-CoA + L-Glutamate <=> CoA + N-Acetyl-L-glutamate (R00259, EC 2.3.1.1). Catalysed by amino-acid N-acetyltransferase: IL334_000952 (87953083); glutamate N-acetyltransferase / amino-acid N-acetyltransferase: IL334_004790 (87956921).
N-Acetyl-L-glutamate <=> N-Acetyl-L-glutamate 5-phosphate. ATP + N-Acetyl-L-glutamate <=> ADP + N-Acetyl-L-glutamate 5-phosphate (R02649, EC 2.7.2.8). Catalysed by N-acetyl-gamma-glutamyl-phosphate reductase / acetylglutamate kinase: IL334_006035 (87958165).
Uroporphyrinogen I <=> Coproporphyrinogen I. Uroporphyrinogen I <=> Coproporphyrinogen I + 4 CO2 (R04972, EC 4.1.1.37). Catalysed by uroporphyrinogen decarboxylase: IL334_003806.
Coproporphyrinogen III <=> Coproporphyrin III. Coproporphyrinogen III + 3 Oxygen <=> Coproporphyrin III + 3 Hydrogen peroxide (R04178, EC 1.3.3.15). Catalysed by protoporphyrinogen/coproporphyrinogen III oxidase: IL334_007004.
Heme O <=> Heme A. Heme O + H2O + 2 Acceptor <=> Heme A + 2 Reduced acceptor (R07412, EC 1.17.99.9). Catalysed by heme a synthase: IL334_007823 (87959953).
Heme <=> Biliverdin. Heme + 6 Reduced ferredoxin + 3 Oxygen + 6 H+ <=> Biliverdin + Fe2+ + CO + 6 Oxidized ferredoxin + 3 H2O (R11579, EC 1.14.15.20). Catalysed by heme oxygenase (biliverdin-producing, ferredoxin): IL334_006225 (87958355).
3-Phospho-D-glycerate <=> 3-Phospho-D-glyceroyl phosphate. ATP + 3-Phospho-D-glycerate <=> ADP + 3-Phospho-D-glyceroyl phosphate (R01512, EC 2.7.2.3). Catalysed by phosphoglycerate kinase: IL334_005509 (87957640).
3-Phospho-D-glycerate <=> 3-Phosphonooxypyruvate. 3-Phospho-D-glycerate + NAD+ <=> 3-Phosphonooxypyruvate + NADH + H+ (R01513, EC 1.1.1.95). Catalysed by D-3-phosphoglycerate dehydrogenase / 2-oxoglutarate reductase: IL334_007598 (87959728).
L-Serine <=> Pyruvate. L-Serine <=> Pyruvate + Ammonia (R00220, EC 4.3.1.17, 4.3.1.19). Catalysed by threonine dehydratase: IL334_000657 (87952788), IL334_004516 (87956647); L-serine/L-threonine ammonia-lyase: IL334_001385 (87953516), IL334_007419 (87959549).
O-Phospho-L-serine <=> 3-Phosphonooxypyruvate. O-Phospho-L-serine + 2-Oxoglutarate <=> 3-Phosphonooxypyruvate + L-Glutamate (R04173, EC 2.6.1.52). Catalysed by phosphoserine aminotransferase: IL334_002731 (87954862).
L-Serine <=> L-Cysteine. L-Serine + Hydrogen sulfide <=> L-Cysteine + H2O (R00891, EC 4.2.1.22). Catalysed by cystathionine beta-synthase: IL334_007644 (87959774).
L-Serine <=> L-Cystathionine. L-Serine + L-Homocysteine <=> L-Cystathionine + H2O (R01290, EC 4.2.1.22). Catalysed by cystathionine beta-synthase: IL334_007644.
L-Cystathionine <=> L-Cysteine. L-Cystathionine + H2O <=> L-Cysteine + Ammonia + 2-Oxobutanoate (R01001, EC 4.4.1.1). Catalysed by cystathionine gamma-lyase: IL334_005003 (87957134).
2-Oxo-5-methylthiopentanoic acid <=> Homomethionine. 2-Oxo-5-methylthiopentanoic acid + L-Amino acid <=> Homomethionine + 2-Oxo acid (R08622, EC 2.6.1.-). Catalysed by branched-chain amino acid aminotransferase: IL334_000012, IL334_005067.
L-Homocysteine <=> L-Methionine. 5-Methyltetrahydropteroyltri-L-glutamate + L-Homocysteine <=> Tetrahydropteroyltri-L-glutamate + L-Methionine (R04405, EC 2.1.1.14). Catalysed by 5-methyltetrahydropteroyltriglutamate--homocysteine methyltransferase: IL334_000537 (87952668).
L-Homocysteine <=> L-Methionine. S-Methyl-L-methionine + L-Homocysteine <=> 2 L-Methionine (R11063, EC 2.1.1.10). Catalysed by homocysteine S-methyltransferase: IL334_001551 (87953682).
2-Phospho-D-glycerate <=> Phosphoenolpyruvate. 2-Phospho-D-glycerate <=> Phosphoenolpyruvate + H2O (R00658, EC 4.2.1.11). Catalysed by enolase 1/2/3: IL334_002960 (87955091).
2-Phospho-D-glycerate <=> 3-Phospho-D-glycerate (R01518, EC 5.4.2.12). Catalysed by 2,3-bisphosphoglycerate-independent phosphoglycerate mutase: IL334_000780 (87952911).
Ammonia <=> L-Glutamine. L-Glutamine + H2O <=> L-Glutamate + Ammonia (R00256, EC 6.3.5.5). Catalysed by carbamoyl-phosphate synthase large subunit: IL334_001292; carbamoyl-phosphate synthase small subunit: IL334_001931; carbamoyl-phosphate synthase / aspartate carbamoyltransferase: IL334_005255.
L-Proline <=> (S)-1-Pyrroline-5-carboxylate. L-Proline + NAD+ <=> (S)-1-Pyrroline-5-carboxylate + NADH + H+ (R01248, EC 1.5.1.2). Catalysed by pyrroline-5-carboxylate reductase: IL334_006127 (87958257).
L-Proline <=> (S)-1-Pyrroline-5-carboxylate. L-Proline + NADP+ <=> (S)-1-Pyrroline-5-carboxylate + NADPH + H+ (R01251, EC 1.5.1.2). Catalysed by pyrroline-5-carboxylate reductase: IL334_006127.
L-Proline <=> (S)-1-Pyrroline-5-carboxylate. L-Proline + Quinone <=> (S)-1-Pyrroline-5-carboxylate + Hydroquinone (R01253, EC 1.5.5.2). Catalysed by proline dehydrogenase: IL334_000410 (87952541), IL334_005232 (87957363).
ATP + Glycerol <=> ADP + sn-Glycerol 3-phosphate (R00847, EC 2.7.1.30). Catalysed by glycerol kinase: IL334_004731 (87956862).
ATP + Glycerone <=> ADP + Glycerone phosphate (R01011, EC 2.7.1.29). Catalysed by triose/dihydroxyacetone kinase / FAD-AMP lyase (cyclizing): IL334_000910 (87953041), IL334_007729 (87959859).
ADP <=> ATP. ATP + H2O <=> ADP + Orthophosphate (R00086, EC 3.6.1.5). Catalysed by Golgi apyrase: IL334_006172 (87958302).
Links 1-Acylglycerol and Glycerol. 1-Acylglycerol + H2O <=> Glycerol + Fatty acid (R01351, EC 3.1.1.23). Catalysed by acylglycerol lipase: IL334_003369 (87955500), IL334_004141 (87956272).
Links D-Glyceraldehyde and D-Glycerate. D-Glyceraldehyde + NAD+ + H2O <=> D-Glycerate + NADH + H+ (R01752, EC 1.2.1.3). Catalysed by aldehyde dehydrogenase (NAD+): IL334_004532, IL334_005850, IL334_007904; aldehyde dehydrogenase family 7 member A1: IL334_007536.
Links Glycerol and Glycerone. Glycerol + NADP+ <=> Glycerone + NADPH + H+ (R01039, EC 1.1.1.156). Catalysed by glycerol 2-dehydrogenase (NADP+): IL334_004862 (87956993).
Links Triacylglycerol and 1,2-Diacyl-sn-glycerol. Triacylglycerol + H2O <=> 1,2-Diacyl-sn-glycerol + Fatty acid (R02250, EC 3.1.1.3). Catalysed by triacylglycerol lipase: IL334_002497 (87954628), IL334_006577 (87958707); lipase ATG15: IL334_002565 (87954696).
1,2-Diacyl-sn-glycerol <=> Phosphatidate. Phosphatidate + H2O <=> 1,2-Diacyl-sn-glycerol + Orthophosphate (R02239, EC 3.1.3.4). Catalysed by phosphatidate phosphatase LPIN: IL334_007811 (87959941); diacylglycerol diphosphate phosphatase / phosphatidate phosphatase: IL334_005793 (87957923), IL334_007583 (87959713).
CDP-diacylglycerol <=> Phosphatidylserine. CDP-diacylglycerol + L-Serine <=> CMP + Phosphatidylserine (R01800, EC 2.7.8.8). Catalysed by CDP-diacylglycerol---serine O-phosphatidyltransferase: IL334_002711 (87954842).
Phosphatidylserine <=> Phosphatidylethanolamine. Phosphatidylserine <=> Phosphatidylethanolamine + CO2 (R02055, EC 4.1.1.65). Catalysed by phosphatidylserine decarboxylase: IL334_001556 (87953687), IL334_002088 (87954219), IL334_005474 (87957605), IL334_007481 (87959611).
Phosphatidylethanolamine <=> Phosphatidate. Phosphatidylethanolamine + H2O <=> Ethanolamine + Phosphatidate (R02051, EC 3.1.4.4). Catalysed by phospholipase D1/2: IL334_004525 (87956656), IL334_006499 (87958629).
Phosphatidate <=> CDP-diacylglycerol. CTP + Phosphatidate <=> Diphosphate + CDP-diacylglycerol (R01799, EC 2.7.7.41). Catalysed by phosphatidate cytidylyltransferase: IL334_001870 (87954001).
Phosphatidylcholine <=> Phosphatidate. Phosphatidylcholine + H2O <=> Phosphatidate + Choline (R01310, EC 3.1.4.4). Catalysed by phospholipase D1/2: IL334_004525, IL334_006499.
Phosphatidate <=> 1-Acyl-sn-glycerol 3-phosphate. Phosphatidate + CoA <=> 1-Acyl-sn-glycerol 3-phosphate + Acyl-CoA (R02241, EC 2.3.1.51). Catalysed by lysophosphatidate acyltransferase: IL334_000447 (87952578); lysophospholipid acyltransferase: IL334_003412 (87955543).
Links 1,2-Diacyl-sn-glycerol and Triacylglycerol. Phospholipid + 1,2-Diacyl-sn-glycerol <=> Lysophospholipid + Triacylglycerol (R05333, EC 2.3.1.158). Catalysed by phospholipid:diacylglycerol acyltransferase: IL334_003533 (87955664).
1,2-Diacyl-sn-glycerol <=> Phosphatidate. CTP + 1,2-Diacyl-sn-glycerol <=> CDP + Phosphatidate (R09944, EC 2.7.1.174). Catalysed by diacylglycerol kinase (CTP): IL334_007493 (87959623).
Phosphatidylethanolamine <=> Phosphatidyl-N-methylethanolamine. S-Adenosyl-L-methionine + Phosphatidylethanolamine <=> S-Adenosyl-L-homocysteine + Phosphatidyl-N-methylethanolamine (R02056, EC 2.1.1.17). Catalysed by phosphatidylethanolamine/phosphatidyl-N-methylethanolamine N-methyltransferase: IL334_004559 (87956690); phosphatidylethanolamine N-methyltransferase: IL334_006955 (87959085).
Phosphatidyl-N-methylethanolamine <=> Phosphatidyl-N-dimethylethanolamine. S-Adenosyl-L-methionine + Phosphatidyl-N-methylethanolamine <=> S-Adenosyl-L-homocysteine + Phosphatidyl-N-dimethylethanolamine (R03424, EC 2.1.1.71). Catalysed by phosphatidylethanolamine/phosphatidyl-N-methylethanolamine N-methyltransferase: IL334_004559.
Phosphatidyl-N-dimethylethanolamine <=> Phosphatidylcholine. S-Adenosyl-L-methionine + Phosphatidyl-N-dimethylethanolamine <=> S-Adenosyl-L-homocysteine + Phosphatidylcholine (R01320, EC 2.1.1.71). Catalysed by phosphatidylethanolamine/phosphatidyl-N-methylethanolamine N-methyltransferase: IL334_004559.
Phosphatidylethanolamine <=> 1,2-Diacyl-sn-glycerol. CDP-ethanolamine + 1,2-Diacyl-sn-glycerol <=> CMP + Phosphatidylethanolamine (R02057, EC 2.7.8.1). Catalysed by ethanolaminephosphotransferase: IL334_002181 (87954312).
ADP <=> ATP. ATP + NDP <=> ADP + Nucleoside triphosphate (R00331, EC 2.7.4.6). Catalysed by nucleoside-diphosphate kinase: IL334_001760 (87953891), IL334_006586 (87958716).
L-Ornithine <=> L-Glutamate 5-semialdehyde. L-Ornithine + 2-Oxoglutarate <=> L-Glutamate 5-semialdehyde + L-Glutamate (R00667, EC 2.6.1.13). Catalysed by ornithine--oxo-acid transaminase: IL334_003513 (87955644).
L-Glutamate 5-semialdehyde <=> L-Glutamyl 5-phosphate. L-Glutamate 5-semialdehyde + Orthophosphate + NADP+ <=> L-Glutamyl 5-phosphate + NADPH + H+ (R03313, EC 1.2.1.41). Catalysed by glutamate-5-semialdehyde dehydrogenase: IL334_001878 (87954009).
N-Acetyl-L-glutamate 5-semialdehyde <=> N-Acetyl-L-glutamate 5-phosphate. N-Acetyl-L-glutamate 5-semialdehyde + Orthophosphate + NADP+ <=> N-Acetyl-L-glutamate 5-phosphate + NADPH + H+ (R03443, EC 1.2.1.38). Catalysed by N-acetyl-gamma-glutamyl-phosphate reductase / acetylglutamate kinase: IL334_006035.
L-Ornithine <=> Putrescine. L-Ornithine <=> Putrescine + CO2 (R00670, EC 4.1.1.17). Catalysed by ornithine decarboxylase: IL334_001018 (87953149).
N-Methylputrescine <=> 1-Methylpyrrolinium. N-Methylputrescine + Oxygen + H+ <=> 1-Methylpyrrolinium + Hydrogen peroxide + Ammonia (R04027, EC 1.4.3.21). Catalysed by primary-amine oxidase: IL334_001842, IL334_004499, IL334_005600, IL334_005785.
S-Adenosylmethioninamine + Putrescine <=> Spermidine. S-Adenosylmethioninamine + Putrescine <=> 5'-Methylthioadenosine + Spermidine (R01920, EC 2.5.1.16). Catalysed by spermidine synthase / saccharopine dehydrogenase (NADP+, L-glutamate-forming): IL334_005615 (87957746).
sn-Glycerol 3-phosphate <=> Glycerone phosphate. sn-Glycerol 3-phosphate + NAD+ <=> Glycerone phosphate + NADH + H+ (R00842, EC 1.1.1.8). Catalysed by glycerol-3-phosphate dehydrogenase (NAD+): IL334_001113 (87953244), IL334_003125 (87955256).
sn-Glycerol 3-phosphate <=> Glycerone phosphate. sn-Glycerol 3-phosphate + FAD <=> Glycerone phosphate + FADH2 (R00848, EC 1.1.5.3). Catalysed by glycerol-3-phosphate dehydrogenase: IL334_000904 (87953035).
sn-Glycerol 3-phosphate <=> 1-Acyl-sn-glycerol 3-phosphate. sn-Glycerol 3-phosphate + Acyl-CoA <=> 1-Acyl-sn-glycerol 3-phosphate + CoA (R00851, EC 2.3.1.15). Catalysed by glycerol-3-phosphate O-acyltransferase / dihydroxyacetone phosphate acyltransferase: IL334_001140 (87953271), IL334_007144 (87959274).
D-Ribulose 5-phosphate <=> D-Xylulose 5-phosphate (R01529, EC 5.1.3.1). Catalysed by ribulose-phosphate 3-epimerase: IL334_007714 (87959844).
4-Hydroxy-3-polyprenylbenzoate <=> 3,4-Dihydroxy-5-polyprenylbenzoate. 4-Hydroxy-3-polyprenylbenzoate + 2 Reduced [2Fe-2S] ferredoxin + Oxygen + 2 H+ <=> 3,4-Dihydroxy-5-polyprenylbenzoate + 2 Oxidized [2Fe-2S] ferredoxin + H2O (R08770, EC 1.14.15.45). Catalysed by 4-hydroxy-3-polyprenylbenzoate 5-hydroxylase / 2-methoxy-6-polyprenylphenol 4-hydroxylase: IL334_007247 (87959377).
3,4-Dihydroxy-5-polyprenylbenzoate <=> 3-Methoxy-4-hydroxy-5-polyprenylbenzoate. 3,4-Dihydroxy-5-polyprenylbenzoate + S-Adenosyl-L-methionine <=> 3-Methoxy-4-hydroxy-5-polyprenylbenzoate + S-Adenosyl-L-homocysteine (R08771, EC 2.1.1.114). Catalysed by polyprenyldihydroxybenzoate methyltransferase / 3-demethylubiquinol 3-O-methyltransferase: IL334_001899 (87954030).
